One subsystem of faecalibacterium_taiwanense (brovolia/bacmodel), a genome-scale metabolic model of Faecalibacterium taiwanense: 18 reactions and 7 genes.

1. ATP phosphohydrolase (protein-secreting), EC 7.1.2.2
   H2O + ATP -> Phosphate + H+ + ADP  (cytosol)
   Genes: scaffold1_size448814_166 or scaffold5_size311984_25 or scaffold2_size492260_426 or scaffold5_size311984_191

2. ATP:2'-deoxy-5-hydroxymethylcytidine-5'-diphosphate phosphotransferase, EC 2.7.4.6
   ATP + 2'-Deoxy-5-hydroxymethylcytidine-5'-diphosphate <-> ADP + 2'-Deoxy-5-hydroxymethylcytidine-5'-triphosphate  (cytosol)
   Genes: scaffold5_size311984_64

3. ATP:UDP phosphotransferase, EC 2.7.4.6
   ATP + UDP <-> ADP + UTP  (cytosol)
   Genes: scaffold5_size311984_64

4. ATP:GDP phosphotransferase, EC 2.7.4.6
   ATP + GDP <-> ADP + GTP  (cytosol)
   Genes: scaffold5_size311984_64

5. ATP:nucleoside-diphosphate phosphotransferase, EC 2.7.4.6
   ATP + NDP <-> ADP + NTP  (cytosol)
   Genes: scaffold5_size311984_64

6. ATP:CDP phosphotransferase, EC 2.7.4.6
   ATP + CDP <-> ADP + CTP  (cytosol)
   Genes: scaffold5_size311984_64

7. ATP:IDP phosphotransferase, EC 2.7.4.6
   ATP + IDP <-> ADP + ITP  (cytosol)
   Genes: scaffold5_size311984_64

8. ATP:dTDP phosphotransferase, EC 2.7.4.6
   ATP + dTDP <-> ADP + TTP  (cytosol)
   Genes: scaffold5_size311984_64

9. ATP:dIDP phosphotransferase, EC 2.7.4.6
   ATP + dIDP <-> ADP + dITP  (cytosol)
   Genes: scaffold5_size311984_64

10. ATP:dADP phosphotransferase, EC 2.7.4.6
   ATP + dADP <-> ADP + dATP  (cytosol)
   Genes: scaffold5_size311984_64

11. ATP:dGDP phosphotransferase, EC 2.7.4.6
   ATP + dGDP <-> ADP + dGTP  (cytosol)
   Genes: scaffold5_size311984_64

12. ATP:dCDP phosphotransferase, EC 2.7.4.6
   ATP + dCDP <-> ADP + dCTP  (cytosol)
   Genes: scaffold5_size311984_64

13. ATP:dUDP phosphotransferase, EC 2.7.4.6
   ATP + dUDP <-> ADP + dUTP  (cytosol)
   Genes: scaffold5_size311984_64

14. 2'-Deoxyadenosine 5'-diphosphate:oxidized-thioredoxin 2'-oxidoreductase, EC 1.17.4.1
   ADP + trdrd -> H2O + dADP + trdox  (cytosol)
   Genes: scaffold6_size222276_118 and scaffold6_size222276_119

15. 2'-Deoxyribonucleoside diphosphate:oxidized-thioredoxin 2'-oxidoreductase, EC 1.17.4.1
   H2O + trdox + 2'-Deoxyribonucleoside diphosphate <-> trdrd + Ribonucleoside diphosphate  (cytosol)
   Genes: scaffold6_size222276_118 and scaffold6_size222276_119

16. 2'-Deoxyguanosine 5'-diphosphate:oxidized-thioredoxin 2'-oxidoreductase, EC 1.17.4.1
   GDP + trdrd -> H2O + dGDP + trdox  (cytosol)
   Genes: scaffold6_size222276_118 and scaffold6_size222276_119

17. 2'-Deoxyuridine 5'-diphosphate:oxidized-thioredoxin 2'-oxidoreductase, EC 1.17.4.1
   UDP + trdrd -> H2O + dUDP + trdox  (cytosol)
   Genes: scaffold6_size222276_118 and scaffold6_size222276_119

18. 2'-Deoxycytidine diphosphate:oxidized-thioredoxin 2'-oxidoreductase, EC 1.17.4.1
   CDP + trdrd -> H2O + dCDP + trdox  (cytosol)
   Genes: scaffold6_size222276_118 and scaffold6_size222276_119

Genes: scaffold1_size448814_166, scaffold5_size311984_25, scaffold2_size492260_426, scaffold5_size311984_191, scaffold5_size311984_64, scaffold6_size222276_118, scaffold6_size222276_119

Subsystem: pyrimidine deoxyribonucleotides de novo biosynthesis I